Purine metabolism in Truepera radiovictrix DSM 17093
Subsystem of KBase model GCF_000092425.1, a genome-scale metabolic model of Truepera radiovictrix DSM 17093. It holds 50 reactions and 38 genes.
The model file names no subsystems; reactions are grouped by the subsystem or pathway that their identifiers have in BiGG, VMH, KEGG or MetaCyc, so a group may be only a fragment of its pathway.

1. inosine:phosphate alpha-D-ribosyltransferase, EC 2.4.2.1, 2.4.2.15
   Phosphate + Inosine ⇌ HYXN + Ribose 1-phosphate  (cytosol)
   Genes: TRAD_RS13260 and TRAD_RS08370

2. IMP:diphosphate phospho-D-ribosyltransferase, EC 2.4.2.8
   PRPP + HYXN → PPi + H+ + IMP  (cytosol)
   Genes: TRAD_RS07115

3. IMP:L-aspartate ligase (GDP-forming), EC 6.3.4.4
   GTP + L-Aspartate + IMP → Phosphate + GDP + 2 H+ + Adenylosuccinate  (cytosol)
   Genes: TRAD_RS03690

4. N6-(1,2-dicarboxyethyl)AMP AMP-lyase (fumarate-forming), EC 4.3.2.2
   Adenylosuccinate ⇌ AMP + Fumarate  (cytosol)
   Genes: TRAD_RS12205

5. 1-(5'-Phosphoribosyl)-5-amino-4-(N-succinocarboxamide)-imidazole AMP-lyase, EC 4.3.2.2
   SAICAR ⇌ H+ + Fumarate + AICAR  (cytosol)
   Genes: TRAD_RS12205

6. 10-Formyltetrahydrofolate:5'-phosphoribosyl-5-amino-4-imidazolecarboxamide formyltransferase, EC 2.1.2.3
   10-Formyltetrahydrofolate + AICAR ⇌ Tetrahydrofolate + FAICAR  (cytosol)
   Genes: TRAD_RS00385

7. 10-Formyltetrahydrofolate:5'-phosphoribosylglycinamide formyltransferase, EC 2.1.2.2
   10-Formyltetrahydrofolate + GAR ⇌ H+ + Tetrahydrofolate + N-Formyl-GAR  (cytosol)
   Genes: TRAD_RS12950

8. 5'-Phosphoribosylformylglycinamide:L-glutamine amido-ligase (ADP-forming), EC 6.3.5.3
   H2O + ATP + L-Glutamine + N-Formyl-GAR → ADP + Phosphate + L-Glutamate + H+ + 5'-Phosphoribosylformylglycinamidine  (cytosol)
   Genes: TRAD_RS12190 and TRAD_RS07700 and TRAD_RS07695

9. 2-(Formamido)-N1-(5-phosphoribosyl)acetamidine cyclo-ligase (ADP-forming), EC 6.3.3.1
   ATP + 5'-Phosphoribosylformylglycinamidine ⇌ ADP + Phosphate + H+ + AIR  (cytosol)
   Genes: TRAD_RS07865

10. IMP 1,2-hydrolase (decyclizing), EC 2.1.2.3, 3.5.4.10
   H2O + IMP ⇌ FAICAR  (cytosol)
   Genes: TRAD_RS00385

11. IMP:NAD+ oxidoreductase, EC 1.1.1.205
   H2O + NAD + IMP ⇌ NADH + H+ + XMP  (cytosol)
   Genes: TRAD_RS06860 and TRAD_RS02025

12. Xanthosine-5'-phosphate:L-glutamine amido-ligase (AMP-forming), EC 6.3.5.2
   H2O + ATP + L-Glutamine + XMP → PPi + AMP + L-Glutamate + 3 H+ + GMP  (cytosol)
   Genes: TRAD_RS11255

13. ATP:GMP phosphotransferase, EC 2.7.4.8
   ATP + H+ + GMP ⇌ ADP + GDP  (cytosol)
   Genes: TRAD_RS01650

14. hypoxanthine:NAD+ oxidoreductase, EC 1.17.1.4
   H2O + NAD + HYXN ⇌ NADH + H+ + XAN  (cytosol)
   Genes: TRAD_RS07490 or TRAD_RS07485 or TRAD_RS07485

15. xanthine:NAD+ oxidoreductase, EC 1.1.1.204, 1.17.1.4
   H2O + NAD + XAN → NADH + H+ + Urate  (cytosol)
   Genes: TRAD_RS07490 and TRAD_RS07485

16. Xanthosine ribohydrolase, EC 3.2.2.1, 3.2.2.8
   H2O + Xanthosine ⇌ D-Ribose + XAN  (cytosol)
   Genes: TRAD_RS14955 and TRAD_RS03945 and TRAD_RS03025 and TRAD_RS14925

17. Adenosine ribohydrolase, EC 3.2.2.1, 3.2.2.7, 3.2.2.8
   H2O + Adenosine ⇌ D-Ribose + Adenine  (cytosol)
   Genes: TRAD_RS14955 and TRAD_RS03945 and TRAD_RS03025 and TRAD_RS14925

18. Inosine ribohydrolase, EC 3.2.2.1, 3.2.2.2, 3.2.2.8
   H2O + Inosine ⇌ D-Ribose + HYXN  (cytosol)
   Genes: TRAD_RS14955 and TRAD_RS03945 and TRAD_RS03025 and TRAD_RS14925

19. Guanosine ribohydrolase, EC 3.2.2.1, 3.2.2.8
   H2O + Guanosine ⇌ D-Ribose + Guanine  (cytosol)
   Genes: TRAD_RS14955 and TRAD_RS03945 and TRAD_RS03025 and TRAD_RS14925

20. guanosine:phosphate alpha-D-ribosyltransferase, EC 2.4.2.1, 2.4.2.15
   Phosphate + Guanosine ⇌ Guanine + Ribose 1-phosphate  (cytosol)
   Genes: TRAD_RS13260 and TRAD_RS08370

21. GMP:diphosphate 5-phospho-alpha-D-ribosyltransferase, EC 2.4.2.22, 2.4.2.7, 2.4.2.8
   PRPP + Guanine → PPi + H+ + GMP  (cytosol)
   Genes: TRAD_RS07115

22. Deoxyguanosine:orthophosphate ribosyltransferase, EC 2.4.2.1, 2.4.2.4
   Phosphate + Deoxyguanosine ⇌ Guanine + deoxyribose-1-phosphate  (cytosol)
   Genes: TRAD_RS13260 and TRAD_RS08370

23. Guanine aminohydrolase, EC 3.5.4.3
   H2O + H+ + Guanine → NH3 + XAN  (cytosol)
   Genes: TRAD_RS14185

24. XMP:pyrophosphate phosphoribosyltransferase, EC 2.4.2.22, 2.4.2.8
   PRPP + XAN → PPi + H+ + XMP  (cytosol)
   Genes: TRAD_RS07115

25. Xanthosine:orthophosphate ribosyltransferase, EC 2.4.2.-, 2.4.2.1
   Phosphate + Xanthosine ⇌ XAN + Ribose 1-phosphate  (cytosol)
   Genes: TRAD_RS13260 and TRAD_RS08370

26. Adenosine:phosphate alpha-D-ribosyltransferase, EC 2.4.2.1
   Phosphate + Adenosine ⇌ Adenine + Ribose 1-phosphate  (cytosol)
   Genes: TRAD_RS13260 and TRAD_RS08370

27. Adenine aminohydrolase, EC 3.5.4.2
   H2O + H+ + Adenine → NH3 + HYXN  (cytosol)
   Genes: TRAD_RS08420

28. Deoxyinosine:orthophosphate ribosyltransferase, EC 2.4.2.1, 2.4.2.4
   Phosphate + Deoxyinosine ⇌ HYXN + deoxyribose-1-phosphate  (cytosol)
   Genes: TRAD_RS13260 and TRAD_RS08370

29. Deoxyadenosine:orthophosphate ribosyltransferase, EC 2.4.2.1
   Phosphate + Deoxyadenosine ⇌ Adenine + deoxyribose-1-phosphate  (cytosol)
   Genes: TRAD_RS13260 and TRAD_RS08370

30. AMP:diphosphate phospho-D-ribosyltransferase, EC 2.4.2.7, 2.4.2.8
   PRPP + Adenine → PPi + AMP + H+  (cytosol)
   Genes: TRAD_RS03140

31. ATP:AMP phosphotransferase, EC 2.7.4.3
   ATP + AMP + H+ ⇌ 2 ADP  (cytosol)
   Genes: TRAD_RS05285

32. 1-(5-Phospho-D-ribosyl)-5-amino-4-imidazolecarboxylate carboxy-lyase, EC 4.1.1.21
   H+ + 5'-Phosphoribosyl-4-carboxy-5-aminoimidazole → CO2 + AIR  (cytosol)
   Genes: (TRAD_RS05140 and TRAD_RS05135) or TRAD_RS05140 or TRAD_RS05135

33. rxn04457
   5-Hydroxy-2-oxo-4-ureido-2,5-dihydro-1H-imidazole-5-carboxylate → CO2 + (R)-Allantoin  (cytosol)

34. ATP:deoxyguanosine 5'-phosphotransferase, EC 2.7.1.113
   ATP + Deoxyguanosine ⇌ ADP + H+ + dGMP  (cytosol)
   Genes: TRAD_RS14090 and TRAD_RS14095

35. ATP:(d)GMP phosphotransferase, EC 2.7.4.12, 2.7.4.8
   ATP + H+ + dGMP ⇌ ADP + dGDP  (cytosol)
   Genes: TRAD_RS01650

36. ATP:dGDP phosphotransferase, EC 2.7.4.6
   ATP + dGDP ⇌ ADP + dGTP  (cytosol)
   Genes: TRAD_RS14770

37. 5-phosphoribosylamine:diphosphate phospho-alpha-D-ribosyltransferase (glutamate-amidating), EC 2.4.2.14
   H2O + L-Glutamine + PRPP → PPi + L-Glutamate + H+ + 5-Phosphoribosylamine  (cytosol)
   Genes: TRAD_RS07690

38. 5-Phospho-D-ribosylamine:glycine ligase (ADP-forming), EC 6.3.4.13
   ATP + Glycine + 5-Phosphoribosylamine → ADP + Phosphate + H+ + GAR  (cytosol)
   Genes: TRAD_RS12955

39. ATP:GDP phosphotransferase, EC 2.7.4.6
   ATP + GDP ⇌ ADP + GTP  (cytosol)
   Genes: TRAD_RS14770

40. 1-(5-Phosphoribosyl)-5-amino-4-carboxyimidazole:L-aspartate ligase (ADP-forming), EC 6.3.2.6
   ATP + L-Aspartate + 5'-Phosphoribosyl-4-carboxy-5-aminoimidazole → ADP + Phosphate + H+ + SAICAR  (cytosol)
   Genes: TRAD_RS12195

41. ATP:IDP phosphotransferase, EC 2.7.4.6
   ATP + IDP ⇌ ADP + ITP  (cytosol)
   Genes: TRAD_RS14770

42. ADPribose ribophosphohydrolase, EC 3.6.1.-, 3.6.1.13, 3.6.1.21
   H2O + ADPribose → AMP + 2 H+ + ribose-5-phosphate  (cytosol)
   Genes: TRAD_RS07985

43. ATP:deoxyadenosine 5'-phosphotransferase, EC 2.7.1.76
   ATP + Deoxyadenosine ⇌ ADP + H+ + dAMP  (cytosol)
   Genes: TRAD_RS14090 and TRAD_RS14095

44. ATP:dAMP phosphotransferase, EC 2.7.4.11, 2.7.4.3
   ATP + H+ + dAMP ⇌ ADP + dADP  (cytosol)
   Genes: TRAD_RS05285

45. ATP:dADP phosphotransferase, EC 2.7.4.6
   ATP + dADP ⇌ ADP + dATP  (cytosol)
   Genes: TRAD_RS14770

46. 2'-Deoxyadenosine 5'-diphosphate:oxidized-thioredoxin 2'-oxidoreductase, EC 1.17.4.1
   ADP + trdrd → H2O + dADP + trdox  (cytosol)
   Genes: TRAD_RS00555 or TRAD_RS00560

47. ATP:GTP 3'-diphosphotransferase, EC 2.7.6.5
   ATP + GTP ⇌ AMP + 2 H+ + Guanosine 5'-triphosphate,3'-diphosphate  (cytosol)
   Genes: TRAD_RS05045

48. 2'-Deoxyguanosine 5'-diphosphate:oxidized-thioredoxin 2'-oxidoreductase, EC 1.17.4.1
   GDP + trdrd → H2O + dGDP + trdox  (cytosol)
   Genes: TRAD_RS00555 or TRAD_RS00560

49. ATP:sulfate adenylyltransferase, EC 2.7.7.4
   ATP + Sulfate → PPi + APS  (cytosol)

50. ATP:adenylylsulfate 3'-phosphotransferase, EC 2.7.1.25
   ATP + APS ⇌ ADP + 3-phosphoadenylylsulfate + H+  (cytosol)
   Genes: TRAD_RS03650

Genes: TRAD_RS07115, TRAD_RS13260, TRAD_RS08370, TRAD_RS12205, TRAD_RS07490, TRAD_RS07485, TRAD_RS03650, TRAD_RS05285, TRAD_RS08420, TRAD_RS05140, TRAD_RS05135, TRAD_RS11255, TRAD_RS14090, TRAD_RS14095, TRAD_RS14955, TRAD_RS03945, TRAD_RS03025, TRAD_RS14925, TRAD_RS03140, TRAD_RS07690, TRAD_RS14770, TRAD_RS03690, TRAD_RS01650, TRAD_RS12195, TRAD_RS00385, TRAD_RS07985, TRAD_RS12955, TRAD_RS00555, TRAD_RS00560, TRAD_RS05045, TRAD_RS07865, TRAD_RS06860, TRAD_RS02025, TRAD_RS12190, TRAD_RS07700, TRAD_RS07695, TRAD_RS14185, TRAD_RS12950